iGEL601 (margu2/iGEL604-GEM): Propanoate metabolism
Organism: an organism or community that the file does not name
10 reactions and 11 genes.
The model file names no subsystems; reactions are grouped by the subsystem or pathway that their identifiers have in BiGG, VMH, KEGG or MetaCyc, so a group may be only a fragment of its pathway.

1. propanoyl-CoA:phosphate propanoyltransferase
   Orthophosphate + Propanoyl-CoA <=> CoA + Propanoyl phosphate
   Genes: IB49_09645 or IB49_15075
   KEGG R00921

2. ATP:propanoate phosphotransferase
   ADP + Propanoyl phosphate => ATP + Propanoate
   Genes: IB49_05785
   KEGG R01353

3. propanoyl-CoA:oxaloacetate C-propanoyltransferase (thioester-hydrolysing, 1-carboxyethyl-forming);
   H2O + Oxaloacetate + Propanoyl-CoA => CoA + H+ + 2-Methylcitrate
   Genes: IB49_05565
   KEGG R00931

4. 2-hydroxybutyrate:NAD+ oxidoreductase
   NAD+ + 2-Hydroxybutanoic acid <=> NADH + H+ + 2-Oxobutanoate
   Genes: IB49_12995
   KEGG R01000

5. glycerone-phosphate phosphate-lyase (methylglyoxal-forming)
   Glycerone phosphate => Orthophosphate + Methylglyoxal
   Genes: IB49_02685
   KEGG R01016

6. aldose reductase (methylglyoxal)
   NADPH + H+ + Methylglyoxal <=> NADP+ + Hydroxyacetone
   Genes: IB49_06615
   KEGG R02528

7. Propane-1,2-diol:NAD+ oxidoreductase
   NAD+ + Propane-1,2-diol <=> NADH + H+ + (S)-Lactaldehyde
   Genes: IB49_13915
   KEGG R02257

8. Propane-1,3-diol:NAD+ 1-oxidoreductase
   NAD+ + Propane-1-ol <=> NADH + H+ + Propanal
   Genes: IB49_13915 or IB49_02205
   KEGG R02377

9. propanoyl-CoA:electron-transfer flavoprotein 2,3-oxidoreductase
   Propanoyl-CoA + Electron-transferring flavoprotein <=> Propenoyl-CoA + Reduced electron-transferring flavoprotein
   Genes: IB49_09520
   KEGG R04432

10. propan-2-ol:NAD+ oxidoreductase
   NAD+ + Propan-2-ol <=> NADH + H+ + Acetone
   Genes: IB49_08390
   KEGG R10703